Enterobacter-Hormaechei (paromita98/RECONSTRUCTION-OF-GENOME-SCALE-METABOLIC-MODEL): L-homoserine biosynthesis
Organism: Enterobacter hormaechei
4 reactions and 3 genes.

1. ATP:L-aspartate 4-phosphotransferase (rxn00337_c0), EC 2.7.2.4
   ATP + L-Aspartate <=> ADP + 4-Phospho-L-aspartate  (cytosol)
   Genes: NZ_CP035385_1_4709570_4707201 or NZ_CP035385_1_640589_643048

2. L-Aspartate-4-semialdehyde:NADP+ oxidoreductase (phosphorylating) (rxn01643_c0), EC 1.2.1.11
   Phosphate + NADP + L-Aspartate4-semialdehyde <=> H+ + NADPH + 4-Phospho-L-aspartate  (cytosol)
   Genes: NZ_CP035385_1_4462250_4461153

3. L-Homoserine:NAD+ oxidoreductase (rxn01301_c0), EC 1.1.1.3
   H+ + NADH + L-Aspartate4-semialdehyde => NAD + L-Homoserine  (cytosol)
   Genes: NZ_CP035385_1_4709570_4707201 or NZ_CP035385_1_640589_643048

4. L-Homoserine:NADP+ oxidoreductase (rxn01302_c0), EC 1.1.1.3
   H+ + NADPH + L-Aspartate4-semialdehyde => NADP + L-Homoserine  (cytosol)
   Genes: NZ_CP035385_1_4709570_4707201 or NZ_CP035385_1_640589_643048

Genes: NZ_CP035385_1_4709570_4707201, NZ_CP035385_1_640589_643048, NZ_CP035385_1_4462250_4461153